One subsystem of filtered-Reactions.tbl (DriesClose/Validation-PaRMMoSaHN), a genome-scale metabolic model of an organism or community that the file does not name: 15 reactions and 3 genes.

1. Adenosine:phosphate alpha-D-ribosyltransferase, EC 2.4.2.1
   Phosphate + Adenosine <-> Adenine + Ribose 1-phosphate  (cytosol)
   Genes: KDHFCO_08290

2. Deoxyadenosine:orthophosphate ribosyltransferase, EC 2.4.2.1
   Phosphate + Deoxyadenosine <-> Adenine + deoxyribose-1-phosphate  (cytosol)
   Genes: KDHFCO_08290

3. Deoxyguanosine:orthophosphate ribosyltransferase, EC 2.4.2.2, 2.4.2.4
   Phosphate + Deoxyguanosine <-> Guanine + deoxyribose-1-phosphate  (cytosol)
   Genes: KDHFCO_05560 or KDHFCO_08290

4. guanosine:phosphate alpha-D-ribosyltransferase, EC 2.4.2.1
   Phosphate + Guanosine <-> Ribose 1-phosphate + Guanine  (cytosol)
   Genes: KDHFCO_08290

5. inosine:phosphate alpha-D-ribosyltransferase, EC 2.4.2.1
   Phosphate + Inosine <-> Ribose 1-phosphate + HYXN  (cytosol)
   Genes: KDHFCO_08290

6. Deoxyinosine:orthophosphate ribosyltransferase, EC 2.4.2.2, 2.4.2.4
   Phosphate + Deoxyinosine <-> HYXN + deoxyribose-1-phosphate  (cytosol)
   Genes: KDHFCO_05560 or KDHFCO_08290

7. deoxyuridine:orthophosphate 2-deoxy-D-ribosyltransferase, EC 2.4.2.2, 2.4.2.4
   Phosphate + Deoxyuridine <-> Uracil + deoxyribose-1-phosphate  (cytosol)
   Genes: KDHFCO_05560 or KDHFCO_08290

8. purine-nucleoside:phosphate ribosyltransferase, EC 2.4.2.1
   Phosphate + Nebularine <-> Ribose 1-phosphate + Purine  (cytosol)
   Genes: KDHFCO_08290

9. 1,2-Ethanediol:NAD+ oxidoreductase, EC 1.1.1.77
   NAD + 1,2-Ethanediol <-> H+ + NADH + Glycolaldehyde  (cytosol)
   Genes: KDHFCO_12640

10. Propane-1,2-diol:NAD+ oxidoreductase, EC 1.1.1.77
   NAD + 1,2-Propanediol <-> H+ + NADH + L-Lactaldehyde  (cytosol)
   Genes: KDHFCO_12640

11. (S)-Propane-1,2-diol:NAD+ oxidoreductase, EC 1.1.1.77
   NAD + (2S)-propane-1,2-diol <-> H+ + NADH + L-Lactaldehyde  (cytosol)
   Genes: KDHFCO_12640

12. N-Ribosylnicotinamide:orthophosphate ribosyltransferase, EC 2.4.2.1
   Phosphate + N-Ribosylnicotinamide -> H+ + Ribose 1-phosphate + Nicotinamide  (cytosol)
   Genes: KDHFCO_08290

13. Nicotinate D-ribonucleoside:orthophosphate ribosyltransferase, EC 2.4.2.1
   Phosphate + Nicotinate D-ribonucleoside -> H+ + Ribose 1-phosphate + Niacin  (cytosol)
   Genes: KDHFCO_08290

14. Xanthosine:orthophosphate ribosyltransferase, EC 2.4.2.1
   Phosphate + Xanthosine -> Ribose 1-phosphate + XAN  (cytosol)
   Genes: KDHFCO_08290

15. (R)-Propane-1,2-diol:NAD+ oxidoreductase, EC 1.1.1.77
   NAD + (R)-1,2-Propanediol <-> H+ + NADH + D-Lactaldehyde  (cytosol)
   Genes: KDHFCO_12640

Subsystem: PWY-8440